xanthine and xanthosine salvage in an organism or community that the file does not name
Subsystem of GCA_900637515.1 (dienerlab/2026_strain_course), a genome-scale metabolic model of an organism or community that the file does not name. It holds 13 reactions and 3 genes.

1. Adenosine:phosphate alpha-D-ribosyltransferase, EC 2.4.2.1
   Phosphate + Adenosine <=> Ribose 1-phosphate + Adenine  (cytosol)
   Genes: LR134375_1_959
   KEGG R01561; MetaNetX MNXR103343

2. Deoxyadenosine:orthophosphate ribosyltransferase, EC 2.4.2.1
   Phosphate + Deoxyadenosine <=> Adenine + deoxyribose-1-phosphate  (cytosol)
   Genes: LR134375_1_959
   KEGG R02557; MetaNetX MNXR103344

3. Deoxyguanosine:orthophosphate ribosyltransferase, EC 2.4.2.2, 2.4.2.4
   Phosphate + Deoxyguanosine <=> Guanine + deoxyribose-1-phosphate  (cytosol)
   Genes: LR134375_1_377 or LR134375_1_959
   KEGG R01969; MetaNetX MNXR103346

4. GMP:diphosphate 5-phospho-alpha-D-ribosyltransferase, EC 2.4.2.22
   PRPP + Guanine => PPi + H+ + GMP  (cytosol)
   KEGG R01229; MetaNetX MNXR100409

5. guanosine:phosphate alpha-D-ribosyltransferase, EC 2.4.2.1
   Phosphate + Guanosine <=> Ribose 1-phosphate + Guanine  (cytosol)
   Genes: LR134375_1_959
   KEGG R02147; MetaNetX MNXR103345

6. inosine:phosphate alpha-D-ribosyltransferase, EC 2.4.2.1
   Phosphate + Inosine <=> Ribose 1-phosphate + HYXN  (cytosol)
   Genes: LR134375_1_959
   KEGG R01863; MetaNetX MNXR103347

7. Deoxyinosine:orthophosphate ribosyltransferase, EC 2.4.2.2, 2.4.2.4
   Phosphate + Deoxyinosine <=> deoxyribose-1-phosphate + HYXN  (cytosol)
   Genes: LR134375_1_377 or LR134375_1_959
   KEGG R02748; MetaNetX MNXR103348

8. deoxyuridine:orthophosphate 2-deoxy-D-ribosyltransferase, EC 2.4.2.2, 2.4.2.4
   Phosphate + Deoxyuridine <=> Uracil + deoxyribose-1-phosphate  (cytosol)
   Genes: LR134375_1_377 or LR134375_1_959
   KEGG R02484; MetaNetX MNXR97818

9. purine-nucleoside:phosphate ribosyltransferase, EC 2.4.2.1
   Phosphate + Nebularine <=> Ribose 1-phosphate + Purine  (cytosol)
   Genes: LR134375_1_959
   KEGG R08368; MetaNetX MNXR103350

10. N-Ribosylnicotinamide:orthophosphate ribosyltransferase, EC 2.4.2.1
   Phosphate + N-Ribosylnicotinamide => H+ + Ribose 1-phosphate + Nicotinamide  (cytosol)
   Genes: LR134375_1_959
   KEGG R02294; MetaNetX MNXR103048

11. Nicotinate D-ribonucleoside:orthophosphate ribosyltransferase, EC 2.4.2.1
   Phosphate + Nicotinate D-ribonucleoside => H+ + Ribose 1-phosphate + Niacin  (cytosol)
   Genes: LR134375_1_959
   KEGG R02295; MetaNetX MNXR102011

12. Xanthosine:orthophosphate ribosyltransferase, EC 2.4.2.1
   Phosphate + Xanthosine => Ribose 1-phosphate + XAN  (cytosol)
   Genes: LR134375_1_959
   KEGG R02297; MetaNetX MNXR103349

13. XMP:pyrophosphate phosphoribosyltransferase, EC 2.4.2.22
   PRPP + XAN => PPi + H+ + XMP  (cytosol)
   Genes: LR134375_1_334
   KEGG R02142; MetaNetX MNXR105243